One subsystem of AGORA2 Streptococcus mutans TCI 400, a genome-scale metabolic model of Streptococcus mutans TCI 400, version 2.01: 145 reactions and 92 genes.

1. 4-aminobenzoic acid transport via proton symport
   4-Aminobenzoate [extracellular space] + proton [extracellular space] => 4-Aminobenzoate [cytosol] + proton [cytosol]

2. Acetaldehyde Reversible Transport
   Acetaldehyde [extracellular space] <=> Acetaldehyde [cytosol]
   MetaNetX MNXR95212

3. N-acetylglucosamine transport via proton symport irreversible
   N-acetyl-D-glucosamine [extracellular space] + proton [extracellular space] => N-acetyl-D-glucosamine [cytosol] + proton [cytosol]

4. N-Acetyl-D-glucosamine transport via PEP:Pyr PTS, EC 2.7.1.69
   N-acetyl-D-glucosamine [extracellular space] + Phosphoenolpyruvate [cytosol] => N-acetyl-D-glucosamine 6-phosphate(2-) [cytosol] + Pyruvate [cytosol]
   Genes: unknown genes and K3Y_RS0102990
   MetaNetX MNXR81468

5. R acetoin diffusion
   (R)-Acetoin [extracellular space] <=> (R)-Acetoin [cytosol]

6. acetate transporter
   Acetate [extracellular space] <=> Acetate [cytosol]

7. adenine transport in via proton symport
   Adenine [extracellular space] + proton [extracellular space] => Adenine [cytosol] + proton [cytosol]

8. L-alanyl-L-aspartate transport via ABC system
   L-alanyl-L-aspartate [extracellular space] + ATP [cytosol] + Water [cytosol] => ADP [cytosol] + L-alanyl-L-aspartate [cytosol] + proton [cytosol] + hydrogenphosphate [cytosol]
   Genes: K3Y_RS0101060 or K3Y_RS0101050 or K3Y_RS0101055 or K3Y_RS0101040
   MetaNetX MNXR66728

9. L-alanyl-L-glutamine transport via ABC system
   L-alanyl-L-glutamine [extracellular space] + ATP [cytosol] + Water [cytosol] => ADP [cytosol] + L-alanyl-L-glutamine [cytosol] + proton [cytosol] + hydrogenphosphate [cytosol]
   Genes: K3Y_RS0101060 or K3Y_RS0101050 or K3Y_RS0101055 or K3Y_RS0101040
   MetaNetX MNXR66733

10. L-alanyl-L-glutamate transport via ABC system
   L-alanyl-L-glutamate [extracellular space] + ATP [cytosol] + Water [cytosol] => ADP [cytosol] + L-alanyl-L-glutamate [cytosol] + proton [cytosol] + hydrogenphosphate [cytosol]
   Genes: K3Y_RS0101060 or K3Y_RS0101050 or K3Y_RS0101055 or K3Y_RS0101040
   MetaNetX MNXR27782

11. L-alanylglycine transport via ABC system
   L-alanylglycine [extracellular space] + ATP [cytosol] + Water [cytosol] => ADP [cytosol] + L-alanylglycine [cytosol] + proton [cytosol] + hydrogenphosphate [cytosol]
   Genes: K3Y_RS0101060 or K3Y_RS0101050 or K3Y_RS0101055 or K3Y_RS0101040
   MetaNetX MNXR66734

12. L-alanyl-L-histidine transport via ABC system
   L-alanyl-L-histidine [extracellular space] + ATP [cytosol] + Water [cytosol] => ADP [cytosol] + L-alanyl-L-histidine [cytosol] + proton [cytosol] + hydrogenphosphate [cytosol]
   Genes: K3Y_RS0101060 or K3Y_RS0101050 or K3Y_RS0101055 or K3Y_RS0101040
   MetaNetX MNXR66735

13. L-alanyl-L-leucine transport via ABC system
   L-alanyl-L-leucine [extracellular space] + ATP [cytosol] + Water [cytosol] => ADP [cytosol] + L-alanyl-L-leucine [cytosol] + proton [cytosol] + hydrogenphosphate [cytosol]
   Genes: K3Y_RS0101060 or K3Y_RS0101050 or K3Y_RS0101055 or K3Y_RS0101040
   MetaNetX MNXR66736

14. L-alanyl-L-threonine transport via ABC system
   L-alanyl-L-threonine [extracellular space] + ATP [cytosol] + Water [cytosol] => ADP [cytosol] + L-alanyl-L-threonine [cytosol] + proton [cytosol] + hydrogenphosphate [cytosol]
   Genes: K3Y_RS0101060 or K3Y_RS0101050 or K3Y_RS0101055 or K3Y_RS0101040
   MetaNetX MNXR79909

15. L-Alanine Reversible Transport via Proton Symport
   L-alanine [extracellular space] + proton [extracellular space] <=> L-alanine [cytosol] + proton [cytosol]
   MetaNetX MNXR95704

16. arbutin transport via PEP:Pyr PTS
   Arbutin [extracellular space] + Phosphoenolpyruvate [cytosol] => Arbutin 6-phosphate [cytosol] + Pyruvate [cytosol]
   Genes: K3Y_RS0102990 and K3Y_RS0104290 and K3Y_RS0104290 and unknown gene and K3Y_RS0104290
   MetaNetX MNXR27756

17. L-arabinose transport via ABC system, EC 3.6.3.17
   L-arabinose [extracellular space] + ATP [cytosol] + Water [cytosol] => ADP [cytosol] + L-arabinose [cytosol] + proton [cytosol] + hydrogenphosphate [cytosol]
   Genes: (K3Y_RS0103880 and K3Y_RS0103870 and K3Y_RS0103875) or (K3Y_RS0103890 or K3Y_RS0106925)
   MetaNetX MNXR774

18. L-arganine reversible transport via proton symport
   L-arginine [extracellular space] + proton [extracellular space] <=> L-arginine [cytosol] + proton [cytosol]

19. arsenobetaine transport in via ABC system
   Arsenobetaine [extracellular space] + ATP [cytosol] + Water [cytosol] => ADP [cytosol] + Arsenobetaine [cytosol] + proton [cytosol] + hydrogenphosphate [cytosol]
   Genes: K3Y_RS0104710 and K3Y_RS0104715 and K3Y_RS0104710
   MetaNetX MNXR79898

20. L-aspartate reversible transport via proton symport
   L-aspartate [extracellular space] + proton [extracellular space] <=> L-aspartate [cytosol] + proton [cytosol]
   MetaNetX MNXR873

21. Biotin transport via ABC system
   ATP [cytosol] + Biotin [extracellular space] + Water [cytosol] => ADP [cytosol] + Biotin [cytosol] + proton [cytosol] + hydrogenphosphate [cytosol]
   Genes: K3Y_RS0107980
   MetaNetX MNXR27598

22. butanesulfonate transport via ABC system
   ATP [cytosol] + butanesulfonate [extracellular space] + Water [cytosol] => ADP [cytosol] + butanesulfonate [cytosol] + proton [cytosol] + hydrogenphosphate [cytosol]
   Genes: K3Y_RS0102880 and unknown genes
   MetaNetX MNXR55116

23. Benzamide transport via proton symport
   Benzamide [extracellular space] + proton [extracellular space] <=> Benzamide [cytosol] + proton [cytosol]

24. beta-glucuronidase reaction product export Benzoate
   benzoate [cytosol] => benzoate [extracellular space]

25. Calcium transport via proton antiport, irreversible
   calcium(2+) [extracellular space] + proton [cytosol] => calcium(2+) [cytosol] + proton [extracellular space]
   MetaNetX MNXR1036

26. cadmium transport out via ABC system, EC 3.6.3.3, 3.6.3.46
   ATP [cytosol] + Cadmium [cytosol] + Water [cytosol] => ADP [cytosol] + Cadmium [extracellular space] + proton [cytosol] + hydrogenphosphate [cytosol]
   Genes: K3Y_RS0108960
   MetaNetX MNXR19981

27. cellobiose transport via PEPPyr PTS
   cellobiose [extracellular space] + Phosphoenolpyruvate [cytosol] => 6-Phospho-beta-D-glucosyl-(1,4)-D-glucose [cytosol] + Pyruvate [cytosol]
   Genes: (K3Y_RS0107025 and K3Y_RS0107035) or K3Y_RS0107045
   MetaNetX MNXR66727

28. L-cysteinylglycine transport via ABC system
   ATP [cytosol] + L-cysteinylglycine [extracellular space] + Water [cytosol] => ADP [cytosol] + L-cysteinylglycine [cytosol] + proton [cytosol] + hydrogenphosphate [cytosol]
   Genes: K3Y_RS0101060 or K3Y_RS0101050 or K3Y_RS0101055 or K3Y_RS0101040
   MetaNetX MNXR1130

29. choline transport via ABC system
   ATP [cytosol] + Choline [extracellular space] + Water [cytosol] => ADP [cytosol] + Choline [cytosol] + proton [cytosol] + hydrogenphosphate [cytosol]
   Genes: K3Y_RS0109250 and K3Y_RS0109245 and K3Y_RS0109240 and K3Y_RS0109255
   MetaNetX MNXR1145

30. Choline ABC transport
   ATP [cytosol] + Choline sulfate [extracellular space] + Water [cytosol] => ADP [cytosol] + Choline sulfate [cytosol] + proton [cytosol] + hydrogenphosphate [cytosol]
   Genes: K3Y_RS0109250 and K3Y_RS0109245 and K3Y_RS0109240 and K3Y_RS0109255
   MetaNetX MNXR1157

31. CO2 Transporter via Diffusion
   Carbon dioxide [extracellular space] <=> Carbon dioxide [cytosol]
   MetaNetX MNXR96810

32. cobalt transport in/out via permease (no H+)
   Co2+ [cytosol] <=> Co2+ [extracellular space]
   Genes: K3Y_RS0108110
   MetaNetX MNXR82021

33. L-carnitine transport via ABC system
   ATP [cytosol] + L-Carnitine [extracellular space] + Water [cytosol] => ADP [cytosol] + L-Carnitine [cytosol] + proton [cytosol] + hydrogenphosphate [cytosol]
   Genes: K3Y_RS0109255 and K3Y_RS0109240 and K3Y_RS0109245 and K3Y_RS0109250
   MetaNetX MNXR93923

34. Crotono-betaine ABC transport
   ATP [cytosol] + crotonobetaine [extracellular space] + Water [cytosol] => ADP [cytosol] + crotonobetaine [cytosol] + proton [cytosol] + hydrogenphosphate [cytosol]
   Genes: K3Y_RS0104710 and K3Y_RS0104715 and K3Y_RS0104710
   MetaNetX MNXR1315

35. L-cysteine transport via ABC system, EC 3.6.3.21
   ATP [cytosol] + L-cysteine [extracellular space] + Water [cytosol] => ADP [cytosol] + L-cysteine [cytosol] + proton [cytosol] + hydrogenphosphate [cytosol]
   Genes: K3Y_RS0108425 or K3Y_RS0101985
   MetaNetX MNXR1366

36. diacetyl transport out via proton antiport
   Diacetyl [cytosol] + proton [extracellular space] => Diacetyl [extracellular space] + proton [cytosol]

37. Gemcitabine (2,2-difluorodeoxycytidine) Purine nucleoside ABC transporter
   ATP [cytosol] + Gemcitabine [extracellular space] + Water [cytosol] => ADP [cytosol] + Gemcitabine [cytosol] + proton [cytosol] + hydrogenphosphate [cytosol]
   Genes: 1074093.3.950_25.peg or 1074093.3.951_24.peg or 1074093.3.952_23.peg or 1074093.3.953_22.peg

38. 2,2-Difluorodeoxyuridine export
   2,2-Difluorodeoxyuridine [cytosol] => 2,2-Difluorodeoxyuridine [extracellular space]
   Genes: 1074093.3.950_25.peg or 1074093.3.951_24.peg or 1074093.3.952_23.peg or 1074093.3.953_22.peg

39. ethanesulfonate transport via ABC system
   ATP [cytosol] + ethanesulfonate [extracellular space] + Water [cytosol] => ADP [cytosol] + ethanesulfonate [cytosol] + proton [cytosol] + hydrogenphosphate [cytosol]
   Genes: unknown genes and K3Y_RS0102880
   MetaNetX MNXR68817

40. ethanol reversible transport via proton symport
   Ethanol [extracellular space] + proton [extracellular space] <=> Ethanol [cytosol] + proton [cytosol]

41. iron (II) transport via ABC system
   ATP [cytosol] + Fe2+ [extracellular space] + Water [cytosol] => ADP [cytosol] + Fe2+ [cytosol] + proton [cytosol] + hydrogenphosphate [cytosol]
   Genes: K3Y_RS0102505 or WP_002263563.1
   MetaNetX MNXR2211

42. iron (III) transport via ABC system, EC 3.6.3.30
   ATP [cytosol] + Fe3+ [extracellular space] + Water [cytosol] => ADP [cytosol] + Fe3+ [cytosol] + proton [cytosol] + hydrogenphosphate [cytosol]
   MetaNetX MNXR2227

43. Ferrichrome transport via ABC module
   ATP [cytosol] + Ferrichrome [extracellular space] + Water [cytosol] => ADP [cytosol] + Ferrichrome [cytosol] + proton [cytosol] + hydrogenphosphate [cytosol]
   Genes: unknown gene and K3Y_RS0104370 and unknown genes
   MetaNetX MNXR2233

44. iron (III) dicitrate transport via ABC system
   ATP [cytosol] + 2 Citrate [extracellular space] + Fe3+ [extracellular space] + Water [cytosol] => ADP [cytosol] + 2 Citrate [cytosol] + Fe3+ [cytosol] + proton [cytosol] + hydrogenphosphate [cytosol]
   Genes: K3Y_RS0104365
   MetaNetX MNXR2236

45. Folate transport via ECF transporter
   ATP [cytosol] + Folate [extracellular space] + Water [cytosol] => ADP [cytosol] + Folate [cytosol] + proton [cytosol] + hydrogenphosphate [cytosol]

46. formate transport via diffusion
   Formate [extracellular space] <=> Formate [cytosol]

47. D-fructose transport via PEP:Pyr PTS
   D-Fructose [extracellular space] + Phosphoenolpyruvate [cytosol] => D-Fructose 1-phosphate [cytosol] + Pyruvate [cytosol]
   Genes: K3Y_RS0102990 and K3Y_RS0103835 and unknown gene and K3Y_RS0103835 and K3Y_RS0103835
   MetaNetX MNXR82881

48. Transport of D-Fructose via Uniport
   D-Fructose [extracellular space] <=> D-Fructose [cytosol]
   MetaNetX MNXR99663

49. Galactitol transport via PEP:Pyr PTS
   galactitol [extracellular space] + Phosphoenolpyruvate [cytosol] => Galactitol 1-phosphate [cytosol] + Pyruvate [cytosol]
   Genes: unknown genes and K3Y_RS0102990 and unknown gene
   MetaNetX MNXR2532

50. D-galactose transport via ABC system, EC 3.6.3.17
   ATP [cytosol] + D-Galactose [extracellular space] + Water [cytosol] => ADP [cytosol] + D-Galactose [cytosol] + proton [cytosol] + hydrogenphosphate [cytosol]
   MetaNetX MNXR50923

51. D-glucosamine transport via PEP:Pyr PTS
   D-Glucosamine [extracellular space] + Phosphoenolpyruvate [cytosol] => D-Glucosamine 6-phosphate [cytosol] + Pyruvate [cytosol]
   Genes: unknown gene and K3Y_RS0102990
   MetaNetX MNXR2545

52. gbbtn[c] ABC transport
   ATP [cytosol] + gamma-butyrobetaine [extracellular space] + Water [cytosol] => ADP [cytosol] + gamma-butyrobetaine [cytosol] + proton [cytosol] + hydrogenphosphate [cytosol]
   Genes: K3Y_RS0104710 and K3Y_RS0104715 and K3Y_RS0104710
   MetaNetX MNXR93926

53. D-glucose transport via ABC system, EC 3.6.3.17
   ATP [cytosol] + D-glucose [extracellular space] + Water [cytosol] => ADP [cytosol] + D-glucose [cytosol] + proton [cytosol] + hydrogenphosphate [cytosol]
   Genes: (K3Y_RS0103870 and K3Y_RS0103875 and K3Y_RS0103880) or (K3Y_RS0103890 or K3Y_RS0106925)
   MetaNetX MNXR93922

54. D-glucose transport via PEP:Pyr PTS
   D-glucose [extracellular space] + Phosphoenolpyruvate [cytosol] => D-Glucose 6-phosphate [cytosol] + Pyruvate [cytosol]
   Genes: (K3Y_RS0102990 and unknown genes or (K3Y_RS0108910 and K3Y_RS0108910)
   MetaNetX MNXR93928

55. L-glutamine transport via ABC system, EC 3.6.3.21
   ATP [cytosol] + L-glutamine [extracellular space] + Water [cytosol] => ADP [cytosol] + L-glutamine [cytosol] + proton [cytosol] + hydrogenphosphate [cytosol]
   Genes: K3Y_RS0103525 and (K3Y_RS0104090 or K3Y_RS0104095 or K3Y_RS0103525) and (K3Y_RS0103520 or K3Y_RS0102495)
   MetaNetX MNXR2704

56. L-glutamate transport via proton symport, reversible
   L-glutamate [extracellular space] + proton [extracellular space] <=> L-glutamate [cytosol] + proton [cytosol]
   MetaNetX MNXR31615

57. Glycyl-L-asparagine transport via ABC system
   ATP [cytosol] + Glycyl-L-asparagine [extracellular space] + Water [cytosol] => ADP [cytosol] + Glycyl-L-asparagine [cytosol] + proton [cytosol] + hydrogenphosphate [cytosol]
   Genes: K3Y_RS0101060 or K3Y_RS0101050 or K3Y_RS0101055 or K3Y_RS0101040
   MetaNetX MNXR66738

58. Glycyl-L-aspartate transport via ABC system
   ATP [cytosol] + Glycyl-L-aspartate [extracellular space] + Water [cytosol] => ADP [cytosol] + Glycyl-L-aspartate [cytosol] + proton [cytosol] + hydrogenphosphate [cytosol]
   Genes: K3Y_RS0101060 or K3Y_RS0101050 or K3Y_RS0101055 or K3Y_RS0101040
   MetaNetX MNXR66732

59. Glycine betaine transport via ABC system
   ATP [cytosol] + glycine betaine [extracellular space] + Water [cytosol] => ADP [cytosol] + glycine betaine [cytosol] + proton [cytosol] + hydrogenphosphate [cytosol]
   Genes: (K3Y_RS0104715 and K3Y_RS0104710 and K3Y_RS0104710) or K3Y_RS0104880 or K3Y_RS0104875 or K3Y_RS0104715
   MetaNetX MNXR2744

60. Gly-Cys ABC transporter
   ATP [cytosol] + Gly-Cys [extracellular space] + Water [cytosol] => ADP [cytosol] + Gly-Cys [cytosol] + proton [cytosol] + hydrogenphosphate [cytosol]
   Genes: K3Y_RS0101060 or K3Y_RS0101050 or K3Y_RS0101055 or K3Y_RS0101040
   MetaNetX MNXR29608

61. Glycyl-L-glutamine transport via ABC system
   ATP [cytosol] + Glycyl-L-glutamine [extracellular space] + Water [cytosol] => ADP [cytosol] + Glycyl-L-glutamine [cytosol] + proton [cytosol] + hydrogenphosphate [cytosol]
   Genes: K3Y_RS0101060 or K3Y_RS0101050 or K3Y_RS0101055 or K3Y_RS0101040
   MetaNetX MNXR66739

62. Glycyl-L-glutamate transport via ABC system
   ATP [cytosol] + Glycyl-L-glutamate [extracellular space] + Water [cytosol] => ADP [cytosol] + Glycyl-L-glutamate [cytosol] + proton [cytosol] + hydrogenphosphate [cytosol]
   Genes: K3Y_RS0101060 or K3Y_RS0101050 or K3Y_RS0101055 or K3Y_RS0101040
   MetaNetX MNXR66729

63. Transport of Glycylleucine by the Apical Pept1 Amino Acid Transporters
   Glycylleucine [extracellular space] + proton [extracellular space] => Glycylleucine [cytosol] + proton [cytosol]
   Genes: K3Y_RS0101060 or K3Y_RS0101050 or K3Y_RS0101055 or K3Y_RS0101040
   MetaNetX MNXR100350

64. Glycyl-L-methionine transport via ABC system
   ATP [cytosol] + Glycyl-L-methionine [extracellular space] + Water [cytosol] => ADP [cytosol] + Glycyl-L-methionine [cytosol] + proton [cytosol] + hydrogenphosphate [cytosol]
   Genes: K3Y_RS0101060 or K3Y_RS0101050 or K3Y_RS0101055 or K3Y_RS0101040
   MetaNetX MNXR66730

65. Glycyl-L-phenylalanine transport via ABC system
   ATP [cytosol] + Glycylphenylalanine [extracellular space] + Water [cytosol] => ADP [cytosol] + Glycylphenylalanine [cytosol] + proton [cytosol] + hydrogenphosphate [cytosol]
   Genes: K3Y_RS0101060 or K3Y_RS0101050 or K3Y_RS0101055 or K3Y_RS0101040
   MetaNetX MNXR29610

66. Glycyl-L-proline transport via ABC system
   ATP [cytosol] + Glycylproline [extracellular space] + Water [cytosol] => ADP [cytosol] + Glycylproline [cytosol] + proton [cytosol] + hydrogenphosphate [cytosol]
   Genes: K3Y_RS0101060 or K3Y_RS0101050 or K3Y_RS0101055 or K3Y_RS0101040
   MetaNetX MNXR27780

67. Glycyl-L-tyrosine transport via ABC system
   ATP [cytosol] + Glycyl-L-tyrosine [extracellular space] + Water [cytosol] => ADP [cytosol] + Glycyl-L-tyrosine [cytosol] + proton [cytosol] + hydrogenphosphate [cytosol]
   Genes: K3Y_RS0101060 or K3Y_RS0101050 or K3Y_RS0101055 or K3Y_RS0101040
   MetaNetX MNXR29611

68. guanine transport in via proton symport
   Guanine [extracellular space] + proton [extracellular space] => Guanine [cytosol] + proton [cytosol]

69. H2O Transport via Diffusion
   Water [extracellular space] <=> Water [cytosol]
   MetaNetX MNXR98641

70. Heme transport via ABC system, EC 3.6.3.41
   ATP [cytosol] + Water [cytosol] + Protoheme [extracellular space] => ADP [cytosol] + proton [cytosol] + Protoheme [cytosol] + hydrogenphosphate [cytosol]
   MetaNetX MNXR76153

71. hexanesulfonate transport via ABC system
   ATP [cytosol] + Water [cytosol] + hexanesulfonate [extracellular space] => ADP [cytosol] + proton [cytosol] + hexanesulfonate [cytosol] + hydrogenphosphate [cytosol]
   Genes: K3Y_RS0102880 and unknown genes
   MetaNetX MNXR79916

72. Mercury (Hg+2) ABC transporter
   ATP [cytosol] + Water [cytosol] + Hg2+ [cytosol] => ADP [cytosol] + proton [cytosol] + Hg2+ [extracellular space] + hydrogenphosphate [cytosol]
   Genes: K3Y_RS0108960
   MetaNetX MNXR2956

73. L-histidine reversible transport via proton symport
   proton [extracellular space] + L-histidine [extracellular space] <=> proton [cytosol] + L-histidine [cytosol]
   MetaNetX MNXR2972

74. L-isoleucine transport via ABC system
   ATP [cytosol] + Water [cytosol] + L-isoleucine [extracellular space] => ADP [cytosol] + proton [cytosol] + L-isoleucine [cytosol] + hydrogenphosphate [cytosol]
   Genes: K3Y_RS0107355 or K3Y_RS0107365 or K3Y_RS0107360 or K3Y_RS0107370
   MetaNetX MNXR3094

75. Inulin import through ABC transport system
   ATP [cytosol] + Water [cytosol] + Chicory inulin [extracellular space] => ADP [cytosol] + proton [cytosol] + Chicory inulin [cytosol] + hydrogenphosphate [cytosol]

76. isethionate transport via ABC system
   ATP [cytosol] + Water [cytosol] + Isethionic acid [extracellular space] => ADP [cytosol] + proton [cytosol] + Isethionic acid [cytosol] + hydrogenphosphate [cytosol]
   Genes: K3Y_RS0102880 and unknown genes
   MetaNetX MNXR3136

77. Lactose transport via PEP:Pyr PTS, EC 2.8.3.1
   Lactose [extracellular space] + Phosphoenolpyruvate [cytosol] => Lactose 6-phosphate [cytosol] + Pyruvate [cytosol]
   Genes: K3Y_RS0106565 or K3Y_RS0106570 or K3Y_RS0106565
   MetaNetX MNXR3198

78. L-cysteate transport via ABC system
   L-cysteate(1-) [extracellular space] + ATP [cytosol] + Water [cytosol] => L-cysteate(1-) [cytosol] + ADP [cytosol] + proton [cytosol] + hydrogenphosphate [cytosol]
   Genes: K3Y_RS0102880 and unknown genes
   MetaNetX MNXR27800

79. L-leucine transport via ABC system
   ATP [cytosol] + Water [cytosol] + L-leucine [extracellular space] => ADP [cytosol] + proton [cytosol] + L-leucine [cytosol] + hydrogenphosphate [cytosol]
   Genes: K3Y_RS0107355 or K3Y_RS0107365 or K3Y_RS0107360 or K3Y_RS0107370 or K3Y_RS0107375
   MetaNetX MNXR3222

80. L-lysine reversible transport via proton symport
   proton [extracellular space] + L-lysine [extracellular space] <=> proton [cytosol] + L-lysine [cytosol]
   MetaNetX MNXR3355

81. L-Lactate Reversible Transport via Proton Symport
   proton [extracellular space] + L-lactate [extracellular space] <=> proton [cytosol] + L-lactate [cytosol]
   MetaNetX MNXR101277

82. maltohexaose transport via ABC system
   ATP [cytosol] + Water [cytosol] + Maltohexaose [extracellular space] => ADP [cytosol] + proton [cytosol] + Maltohexaose [cytosol] + hydrogenphosphate [cytosol]
   Genes: K3Y_RS0106915 or K3Y_RS0106920 or K3Y_RS0106910
   MetaNetX MNXR55687

83. Maltotriose transport via ABC system, EC 3.6.3
   ATP [cytosol] + Water [cytosol] + maltotriose [extracellular space] => ADP [cytosol] + proton [cytosol] + maltotriose [cytosol] + hydrogenphosphate [cytosol]
   Genes: K3Y_RS0106915 and unknown gene and K3Y_RS0106920 and K3Y_RS0106910
   MetaNetX MNXR55689

84. maltose transport via ABC system, EC 3.6.3.19
   ATP [cytosol] + Water [cytosol] + Maltose [extracellular space] => ADP [cytosol] + proton [cytosol] + Maltose [cytosol] + hydrogenphosphate [cytosol]
   Genes: (K3Y_RS0103880 and K3Y_RS0103870 and K3Y_RS0103875) or (K3Y_RS0103890 or K3Y_RS0106925) or (K3Y_RS0106915 and K3Y_RS0106910 and K3Y_RS0106920)
   MetaNetX MNXR3403

85. maltose transport via PEP:Pyr PTS
   Maltose [extracellular space] + Phosphoenolpyruvate [cytosol] => Maltose 6-phosphate [cytosol] + Pyruvate [cytosol]
   Genes: K3Y_RS0108910 and K3Y_RS0102990 and K3Y_RS0108910 and unknown gene
   MetaNetX MNXR3404

86. mannotriose transport via ABC transporter
   ATP [cytosol] + Water [cytosol] + mannotriose (beta-1,4) [extracellular space] => ADP [cytosol] + proton [cytosol] + mannotriose (beta-1,4) [cytosol] + hydrogenphosphate [cytosol]

87. mannose transport via ABC transporter
   ATP [cytosol] + Water [cytosol] + D-Mannose [extracellular space] => ADP [cytosol] + proton [cytosol] + D-Mannose [cytosol] + hydrogenphosphate [cytosol]

88. D-mannose transport via PEP:Pyr PTS
   D-Mannose [extracellular space] + Phosphoenolpyruvate [cytosol] => D-Mannose 6-phosphate [cytosol] + Pyruvate [cytosol]
   Genes: (K3Y_RS0100455 or K3Y_RS0108210) and unknown gene and K3Y_RS0108210 and unknown gene and K3Y_RS0102990
   MetaNetX MNXR3429

89. melibiose transport via ABC system (import)
   ATP [cytosol] + Water [cytosol] + Melibiose [extracellular space] => ADP [cytosol] + proton [cytosol] + Melibiose [cytosol] + hydrogenphosphate [cytosol]

90. L-methionyl-L-alanine transport via ABC system
   ATP [cytosol] + Water [cytosol] + L-methionyl-L-alanine [extracellular space] => ADP [cytosol] + proton [cytosol] + L-methionyl-L-alanine [cytosol] + hydrogenphosphate [cytosol]
   Genes: K3Y_RS0101060 or K3Y_RS0101050 or K3Y_RS0101055 or K3Y_RS0101040
   MetaNetX MNXR79907

91. D-methionine transport via ABC system
   ATP [cytosol] + Water [cytosol] + D-Methionine [extracellular space] => ADP [cytosol] + proton [cytosol] + D-Methionine [cytosol] + hydrogenphosphate [cytosol]
   Genes: K3Y_RS0108420 and unknown gene and K3Y_RS0108405
   MetaNetX MNXR3489

92. L-methionine S-oxide transport via ABC system
   ATP [cytosol] + Water [cytosol] + L-Methionine Sulfoxide [extracellular space] => ADP [cytosol] + proton [cytosol] + L-Methionine Sulfoxide [cytosol] + hydrogenphosphate [cytosol]
   Genes: K3Y_RS0108405 and unknown gene and K3Y_RS0108420
   MetaNetX MNXR3496

93. L-methionine R-oxide transport via ABC system
   ATP [cytosol] + Water [cytosol] + L-methionine-R-sulfoxide [extracellular space] => ADP [cytosol] + proton [cytosol] + L-methionine-R-sulfoxide [cytosol] + hydrogenphosphate [cytosol]
   Genes: K3Y_RS0108420 and unknown gene and K3Y_RS0108405
   MetaNetX MNXR27805

94. L-methionine transport via ABC system
   ATP [cytosol] + Water [cytosol] + L-methionine [extracellular space] => ADP [cytosol] + proton [cytosol] + L-methionine [cytosol] + hydrogenphosphate [cytosol]
   Genes: K3Y_RS0108405 and K3Y_RS0108420 and unknown gene
   MetaNetX MNXR3503

95. Menaquinone secretion (menaquinone 7)
   Menaquinone 7 [extracellular space] => Menaquinone 7 [cytosol]
   MetaNetX MNXR80882

96. mannitol transport via PEP:Pyr PTS
   D-Mannitol [extracellular space] + Phosphoenolpyruvate [cytosol] => D-Mannitol 1-phosphate [cytosol] + Pyruvate [cytosol]
   Genes: unknown gene and K3Y_RS0105255 and K3Y_RS0105245 and K3Y_RS0105255 and K3Y_RS0102990
   MetaNetX MNXR38088

97. manganese transport via ABC system, EC 3.6.3.35
   ATP [cytosol] + Water [cytosol] + Mn2+ [extracellular space] => ADP [cytosol] + proton [cytosol] + Mn2+ [cytosol] + hydrogenphosphate [cytosol]
   Genes: K3Y_RS0100815 and K3Y_RS0100825 and K3Y_RS0100820 and unknown gene
   MetaNetX MNXR19986

98. manganese transport in via proton symport
   proton [extracellular space] + Mn2+ [extracellular space] => proton [cytosol] + Mn2+ [cytosol]
   Genes: K3Y_RS0103360
   MetaNetX MNXR69476

99. MOPS transport via ABC system
   ATP [cytosol] + Water [cytosol] + 3-(n-Morpholino)Propanesulfonic Acid [extracellular space] => ADP [cytosol] + proton [cytosol] + 3-(n-Morpholino)Propanesulfonic Acid [cytosol] + hydrogenphosphate [cytosol]
   Genes: unknown genes and K3Y_RS0102880
   MetaNetX MNXR79918

100. methanesulfonate transport via ABC system (periplasm)
   ATP [cytosol] + Water [cytosol] + methanesulfonate [extracellular space] => ADP [cytosol] + proton [cytosol] + methanesulfonate [cytosol] + hydrogenphosphate [cytosol]
   Genes: unknown genes and K3Y_RS0102880
   MetaNetX MNXR3635

101. Nicotinamide transport by proton symport reversible
   proton [cytosol] + Nicotinamide [cytosol] <=> proton [extracellular space] + Nicotinamide [extracellular space]
   MetaNetX MNXR29121

102. Transport of Ammonium ion, EC 3.2.1.18
   Ammonium [extracellular space] <=> Ammonium [cytosol]
   MetaNetX MNXR82602

103. NMN permease
   NMN [extracellular space] => NMN [cytosol]
   Genes: K3Y_RS0104145
   MetaNetX MNXR3830

104. O2 transport in via diffusion
   O2 [extracellular space] => O2 [cytosol]

105. Lead (Pb+2) ABC transporter
   ATP [cytosol] + Water [cytosol] + Lead [cytosol] => ADP [cytosol] + proton [cytosol] + Lead [extracellular space] + hydrogenphosphate [cytosol]
   Genes: K3Y_RS0108960
   MetaNetX MNXR94339

106. L-phenylalanine reversible transport via proton symport
   proton [extracellular space] + L-phenylalanine [extracellular space] <=> proton [cytosol] + L-phenylalanine [cytosol]
   MetaNetX MNXR29122

107. phosphate transport via ABC system, EC 3.6.3.27
   ATP [cytosol] + Water [cytosol] + hydrogenphosphate [extracellular space] => ADP [cytosol] + proton [cytosol] + 2 hydrogenphosphate [cytosol]
   Genes: K3Y_RS0105060 and K3Y_RS0105065 and (K3Y_RS0105050 or K3Y_RS0105045) and K3Y_RS0105055
   MetaNetX MNXR4293

108. Pantothenate transport via ECF transporter
   ATP [cytosol] + Water [cytosol] + (R)-Pantothenate [extracellular space] => ADP [cytosol] + proton [cytosol] + hydrogenphosphate [cytosol] + (R)-Pantothenate [cytosol]

109. L-proline transport via ABC system
   ATP [cytosol] + Water [cytosol] + L-proline [extracellular space] => ADP [cytosol] + proton [cytosol] + hydrogenphosphate [cytosol] + L-proline [cytosol]
   Genes: K3Y_RS0104880 or K3Y_RS0104875
   MetaNetX MNXR4453

110. Putrescine-ABC transport, EC 3.6.3.31
   ATP [cytosol] + Water [cytosol] + Putrescine [extracellular space] => ADP [cytosol] + proton [cytosol] + hydrogenphosphate [cytosol] + Putrescine [cytosol]
   Genes: unknown gene and K3Y_RS0104270 and unknown genes and K3Y_RS0104280 and K3Y_RS0104275 and K3Y_RS0104265
   MetaNetX MNXR29076

111. Pyridoxamine transport via ECF transporter
   ATP [cytosol] + Water [cytosol] + Pyridoxamine [extracellular space] => ADP [cytosol] + proton [cytosol] + hydrogenphosphate [cytosol] + Pyridoxamine [cytosol]

112. raffinose transport via ABC system (import)
   ATP [cytosol] + Water [cytosol] + Raffinose [extracellular space] => ADP [cytosol] + proton [cytosol] + hydrogenphosphate [cytosol] + Raffinose [cytosol]

113. riboflavin transport in via proton symport reversible
   proton [extracellular space] + Riboflavin [extracellular space] <=> proton [cytosol] + Riboflavin [cytosol]
   Genes: K3Y_RS0107525
   MetaNetX MNXR4624

114. salicin transport via PEP:Pyr PTS
   Phosphoenolpyruvate [cytosol] + Salicin [extracellular space] => Pyruvate [cytosol] + Salicin 6-phosphate [cytosol]
   Genes: unknown gene and K3Y_RS0104290 and K3Y_RS0102990 and K3Y_RS0104290 and K3Y_RS0104290
   MetaNetX MNXR55898

115. D sorbitol transport via PEPPyr PTS
   Phosphoenolpyruvate [cytosol] + D-glucitol [extracellular space] => Pyruvate [cytosol] + D-Sorbitol 6-phosphate [cytosol]
   Genes: K3Y_RS0102990 and K3Y_RS0101300 and K3Y_RS0101305 and unknown gene and K3Y_RS0101295
   MetaNetX MNXR4785

116. D sorbitol transport in via proton symport
   proton [extracellular space] + D-glucitol [extracellular space] <=> proton [cytosol] + D-glucitol [cytosol]
   MetaNetX MNXR27818

117. L-serine reversible transport via proton symport
   proton [extracellular space] + L-serine [extracellular space] <=> proton [cytosol] + L-serine [cytosol]
   MetaNetX MNXR104352

118. sulfate transport in via proton symport
   proton [extracellular space] + sulfate [extracellular space] <=> proton [cytosol] + sulfate [cytosol]
   MetaNetX MNXR4870

119. spermidine transport via ABC system, EC 3.6.3.31
   ATP [cytosol] + Water [cytosol] + Spermidine [extracellular space] => ADP [cytosol] + proton [cytosol] + hydrogenphosphate [cytosol] + Spermidine [cytosol]
   Genes: K3Y_RS0104270 and unknown genes and K3Y_RS0104280 and K3Y_RS0104275 and K3Y_RS0104265 and unknown gene
   MetaNetX MNXR29075

120. stachyose transport via ABC system (import)
   ATP [cytosol] + Water [cytosol] + Stachyose [extracellular space] => ADP [cytosol] + proton [cytosol] + hydrogenphosphate [cytosol] + Stachyose [cytosol]

121. Succinate transport via diffusion
   Succinate [cytosol] <=> Succinate [extracellular space]

122. sucrose transport via PEP:Pyr PTS, EC 2.7.1.69
   Phosphoenolpyruvate [cytosol] + Sucrose [extracellular space] => Pyruvate [cytosol] + Sucrose 6-phosphate [cytosol]
   Genes: K3Y_RS0108055 and K3Y_RS0102990 and K3Y_RS0108055 and unknown gene
   MetaNetX MNXR4963

123. sulfoacetate transport via ABC system
   ATP [cytosol] + Water [cytosol] + sulfoacetate [extracellular space] => ADP [cytosol] + proton [cytosol] + hydrogenphosphate [cytosol] + sulfoacetate [cytosol]
   Genes: K3Y_RS0102880 and unknown genes
   MetaNetX MNXR4964

124. taurine transport via ABC system, EC 3.6.3.36
   ATP [cytosol] + Water [cytosol] + Taurine [extracellular space] => ADP [cytosol] + proton [cytosol] + hydrogenphosphate [cytosol] + Taurine [cytosol]
   Genes: unknown genes and K3Y_RS0102880
   MetaNetX MNXR4988

125. Thiamine Transport in via Proton Antiport
   proton [cytosol] + Thiamin [extracellular space] <=> proton [extracellular space] + Thiamin [cytosol]
   MetaNetX MNXR104829

126. L-threonine reversible transport via proton symport
   proton [extracellular space] + L-threonine [extracellular space] <=> proton [cytosol] + L-threonine [cytosol]
   MetaNetX MNXR5067

127. trehalose transport via PEP:Pyr PTS, EC 2.7.1.69
   Phosphoenolpyruvate [cytosol] + Trehalose [extracellular space] => Pyruvate [cytosol] + alpha,alpha-Trehalose 6-phosphate [cytosol]
   Genes: K3Y_RS0102990 and K3Y_RS0108880 and K3Y_RS0108880 and unknown gene
   MetaNetX MNXR5126

128. L-tryptophan reversible transport via proton symport
   proton [extracellular space] + L-tryptophan [extracellular space] <=> proton [cytosol] + L-tryptophan [cytosol]
   MetaNetX MNXR5145

129. uracil transport in via proton symport reversible
   proton [extracellular space] + uracil [extracellular space] <=> proton [cytosol] + uracil [cytosol]
   Genes: K3Y_RS0103765
   MetaNetX MNXR5294

130. L-valine transport via ABC system
   ATP [cytosol] + Water [cytosol] + L-valine [extracellular space] => ADP [cytosol] + proton [cytosol] + hydrogenphosphate [cytosol] + L-valine [cytosol]
   Genes: K3Y_RS0107355 or K3Y_RS0107365 or K3Y_RS0107360 or K3Y_RS0107370
   MetaNetX MNXR5322

131. D-xylitol transport via ABC system
   ATP [cytosol] + Water [cytosol] + xylitol [extracellular space] => ADP [cytosol] + proton [cytosol] + hydrogenphosphate [cytosol] + xylitol [cytosol]

132. zinc transport via ABC system, EC 3.6.3.5
   ATP [cytosol] + Water [cytosol] + Zinc [extracellular space] => ADP [cytosol] + proton [cytosol] + hydrogenphosphate [cytosol] + Zinc [cytosol]
   Genes: (K3Y_RS0108660 or K3Y_RS0101875) and unknown gene and K3Y_RS0108655
   MetaNetX MNXR5385

133. Major Facilitator(MFS) TCDB:2.A.1.14.6
   Chloride [extracellular space] <=> Chloride [cytosol]
   Genes: K3Y_RS0105715 or K3Y_RS0105710
   MetaNetX MNXR1218

134. 7-Aminoclonazepam transport, reversible, hypothetical reaction
   7-Aminoclonazepam [extracellular space] <=> 7-Aminoclonazepam [cytosol]

135. 7-Amino Nitrozepam transport, reversible, hypothetical reaction
   7-Amino Nitrozepam [extracellular space] <=> 7-Amino Nitrozepam [cytosol]

136. Chloramphenicol transport, reversible, hypothetical reaction
   Chloramphenicol [extracellular space] <=> Chloramphenicol [cytosol]

137. Clonazepam transport, reversible, hypothetical reaction
   Clonazepam [extracellular space] <=> Clonazepam [cytosol]

138. Nitrosochloramphenicol transport, reversible, hypothetical reaction
   Nitrosochloramphenicol [extracellular space] <=> Nitrosochloramphenicol [cytosol]

139. Nitrazepam transport, reversible, hypothetical reaction
   Nitrazepam, Benzalin, Neozepam [extracellular space] <=> Nitrazepam, Benzalin, Neozepam [cytosol]

140. Copper transport via ABC system, EC 3.6.3.4
   ATP [cytosol] + Cu2+ [extracellular space] + Water [cytosol] => ADP [cytosol] + Cu2+ [cytosol] + proton [cytosol] + hydrogenphosphate [cytosol]
   Genes: K3Y_RS0108960 or I6L88_RS06910 [WP_002267008.1] or K3Y_RS0101855
   MetaNetX MNXR19990

141. Copper export via ATPase, EC 3.6.3, 3.6.3.4
   ATP [cytosol] + Cu2+ [cytosol] + Water [cytosol] => ADP [cytosol] + Cu2+ [extracellular space] + proton [cytosol] + hydrogenphosphate [cytosol]
   Genes: K3Y_RS0101855 or I6L88_RS06910 [WP_002267008.1] or K3Y_RS0108960
   MetaNetX MNXR19990

142. potassium transport via uniport reversible (facilitated diffusion)
   potassium [extracellular space] <=> potassium [cytosol]
   MetaNetX MNXR3189

143. potassium proton antiporter irreversible
   proton [extracellular space] + potassium [cytosol] => proton [cytosol] + potassium [extracellular space]
   Genes: K3Y_RS0107555 or (K3Y_RS0106885 or K3Y_RS0107550 or K3Y_RS0106880)

144. magnesium transport via ABC system, EC 3.6.3.2
   ATP [cytosol] + Water [cytosol] + magnesium [extracellular space] => ADP [cytosol] + proton [cytosol] + magnesium [cytosol] + hydrogenphosphate [cytosol]
   MetaNetX MNXR3513

145. magnesium transport in/out via permease (no H+)
   magnesium [cytosol] <=> magnesium [extracellular space]
   Genes: I6L88_RS00540 [WP_002262667.1] or K3Y_RS0108110
   MetaNetX MNXR3516

Subsystem: Transport, extracellular